Butanoate metabolism in Staphylococcus equorum
Subsystem of KBase model GCF_001432245.1, a genome-scale metabolic model of Staphylococcus equorum. It holds 4 reactions and 5 genes.
The model file names no subsystems; reactions are grouped by the subsystem or pathway that their identifiers have in BiGG, VMH, KEGG or MetaCyc, so a group may be only a fragment of its pathway.

1. Butanoyl-CoA:acetate CoA-transferase, EC 2.8.3.8
   Acetate + Butyryl-CoA <-> Acetyl-CoA + Butyrate  (cytosol)
   Genes: SE1039_RS00315
   KEGG R01179

2. ATP:butanoate 1-phosphotransferase, EC 2.7.2.7
   ATP + Butyrate <-> ADP + Butanoylphosphate  (cytosol)
   Genes: SE1039_RS06725
   KEGG R01688

3. (R)-Malate:NAD+ oxidoreductase (decarboxylating), EC 1.1.1.83
   NAD + D-Malate -> NADH + CO2 + Pyruvate  (cytosol)
   Genes: SE1039_RS00225
   KEGG R00215

4. Acetoacetate:CoA ligase (AMP-forming), EC 6.2.1.16
   ATP + CoA + Acetoacetate -> PPi + AMP + H+ + Acetoacetyl-CoA  (cytosol)
   Genes: SE1039_RS02050 and SE1039_RS00320
   KEGG R01357